Lactobacillus fermentum strain RI-508 (Tjmoutinho/Lactobacillus): Glyoxylate and dicarboxylate metabolism
Organism: Limosilactobacillus fermentum
4 reactions and 4 genes.
The model file names no subsystems; reactions are grouped by the subsystem or pathway that their identifiers have in BiGG, VMH, KEGG or MetaCyc, so a group may be only a fragment of its pathway.

1. Glycolate:NADP+ oxidoreductase (rxn00324_c), EC 1.1.1.26, 1.1.1.79
   NADP + Glycolate <-> NADPH + Glyoxalate + H+  (cytosol)
   Genes: 1613_._128_._peg_._667 and 1613_._128_._peg_._667

2. Glycolate:NAD+ oxidoreductase (rxn00512_c), EC 1.1.1.26, 1.1.1.29, 1.1.99.14
   NAD + Glycolate <-> NADH + Glyoxalate + H+  (cytosol)
   Genes: (1613_._128_._peg_._667 and 1613_._128_._peg_._667) or 1613_._128_._peg_._667

3. glycine synthase (rxn00908_c), EC 1.4.4.2, 1.8.1.4, 2.1.2.10
   NAD + Glycine + Tetrahydrofolate <-> NADH + CO2 + NH3 + 5-10-Methylenetetrahydrofolate  (cytosol)
   Genes: 1613_._128_._peg_._1414

4. hydroxypyruvate carboxy-lyase (glycolaldehyde-forming) (rxn01014_c), EC 4.1.1.40
   H+ + Hydroxypyruvate <-> CO2 + Glycolaldehyde  (cytosol)
   Genes: 1613_._128_._peg_._1119 or 1613_._128_._peg_._1211

Genes: 1613_._128_._peg_._667, 1613_._128_._peg_._1414, 1613_._128_._peg_._1119, 1613_._128_._peg_._1211